EMBL GEMs Selenomonas sputigena ATCC 35185: Oxidative Phosphorylation
Organism: Selenomonas sputigena ATCC 35185
16 reactions and 13 genes.
The model file names no subsystems; reactions are grouped by the subsystem or pathway that their identifiers have in BiGG, VMH, KEGG or MetaCyc, so a group may be only a fragment of its pathway.

reaction | equation | compartment | EC | gene rule | PMID
CA2abc: Calcium transport via ABC system | ATP [cytosol] + H2O [cytosol] + Calcium [extracellular space] => ADP [cytosol] + Calcium [cytosol] + H+ [cytosol] + Phosphate [cytosol] | several | 3.6.3.8 | WP_037367734.1 | -
G3PD5: Glycerol-3-phosphate dehydrogenase (ubiquinone-8) | Glycerol 3-phosphate + Ubiquinone-8 => Dihydroxyacetone phosphate + Ubiquinol-8 | cytosol | - | WP_006190658.1 and WP_006190659.1 | -
HYD1: Hydrogenase (ubiquinone-8: 2 protons) | 2 H+ [cytosol] + H2 [cytosol] + Ubiquinone-8 [cytosol] => Ubiquinol-8 [cytosol] + 2 H+ [extracellular space] | several | - | WP_006192752.1 and WP_006192753.1 and WP_013740498.1 | -
HYD1pp: Hydrogenase (ubiquinone-8: 2 protons) (periplasm) | 2 H+ [cytosol] + H2 [cytosol] + Ubiquinone-8 [cytosol] => Ubiquinol-8 [cytosol] + 2 H+ [periplasm] | several | - | WP_006192752.1 and WP_006192753.1 and WP_013740498.1 | -
NADH5: NADH dehydrogenase (ubiquinone-8 ) | H+ + NADH + Ubiquinone-8 => NAD+ + Ubiquinol-8 | cytosol | - | WP_006193967.1 | -
TRDR: Thioredoxin reductase (NADPH) | H+ + NADPH + Oxidized thioredoxin => NADP+ + Reduced thioredoxin | cytosol | 1.8.1.9 | WP_006193862.1 or WP_006193945.1 | -
CYTBD2pp: Cytochrome oxidase bd (menaquinol-8: 2 protons) (periplasm) | 2 H+ [cytosol] + Menaquinol 8 [cytosol] + 0.5 O2 [cytosol] => H2O [cytosol] + Menaquinone 8 [cytosol] + 2 H+ [periplasm] | several | - | WP_006191381.1 and WP_006191382.1 and WP_006191383.1 and WP_006191384.1 | -
G3PD6: Glycerol-3-phosphate dehydrogenase (menaquinone-8) | Glycerol 3-phosphate + Menaquinone 8 => Dihydroxyacetone phosphate + Menaquinol 8 | cytosol | - | WP_006190658.1 and WP_006190659.1 | -
HYD2pp: Hydrogenase (menaquinone8: 2 protons) (periplasm) | 2 H+ [cytosol] + H2 [cytosol] + Menaquinone 8 [cytosol] => Menaquinol 8 [cytosol] + 2 H+ [periplasm] | several | - | WP_006192752.1 and WP_006192753.1 and WP_013740498.1 | -
NADH10: NADH dehydrogenase (menaquinone-8 & 0 protons) | H+ + Menaquinone 8 + NADH => Menaquinol 8 + NAD+ | cytosol | - | WP_006193967.1 | -
DMSOR2e: Dimethyl sulfoxide reductase (Demethylmenaquinol 8) | 2-Demethylmenaquinol 8 [cytosol] + Dimethyl sulfoxide [extracellular space] => 2-Demethylmenaquinone 8 [cytosol] + Dimethyl sulfide [extracellular space] + H2O [extracellular space] | several | - | - | -
G3PD7: Glycerol-3-phosphate dehydrogenase (demethylmenaquinone-8) | 2-Demethylmenaquinone 8 + Glycerol 3-phosphate => 2-Demethylmenaquinol 8 + Dihydroxyacetone phosphate | cytosol | 1.1.99.5 | WP_006190658.1 and WP_006190659.1 | -
TSULDHpp2: Thiosulfate Dehydrogenase Demethylmenaquinol 8  periplasm | 2-Demethylmenaquinol 8 [cytosol] + 2 H+ [periplasm] + Thiosulfate [periplasm] => 2-Demethylmenaquinone 8 [cytosol] + 2 H+ [cytosol] + Hydrogen sulfide [periplasm] + Sulfite [periplasm] | several | - | - | -
HYD3: Hydrogenase (Demethylmenaquinone-8: 2 protons) | 2-Demethylmenaquinone 8 [cytosol] + 2 H+ [cytosol] + H2 [cytosol] => 2-Demethylmenaquinol 8 [cytosol] + 2 H+ [extracellular space] | several | 1.18.99.1 | WP_006192752.1 and WP_006192753.1 and WP_013740498.1 | -
HYD3pp: Hydrogenase (Demethylmenaquinone-8: 2 protons) (periplasm) | 2-Demethylmenaquinone 8 [cytosol] + 2 H+ [cytosol] + H2 [cytosol] => 2-Demethylmenaquinol 8 [cytosol] + 2 H+ [periplasm] | several | 1.18.99.1 | WP_006192752.1 and WP_006192753.1 and WP_013740498.1 | -
NADH9: NADH dehydrogenase (demethylmenaquinone-8 & 0 protons) | 2-Demethylmenaquinone 8 + H+ + NADH => 2-Demethylmenaquinol 8 + NAD+ | cytosol | - | WP_006193967.1 | -

Genes: WP_037367734.1, WP_006191381.1, WP_006191382.1, WP_006191383.1, WP_006191384.1, WP_006190658.1, WP_006190659.1, WP_006192752.1, WP_006192753.1, WP_013740498.1, WP_006193967.1, WP_006193862.1, WP_006193945.1